Phenylalanine, tyrosine and tryptophan biosynthesis in Homo sapiens
Subsystem of blankName (saracardoso/Metabolic_Models), a genome-scale metabolic model of Homo sapiens. It holds 106 reactions and 109 genes.

1. MAR03940, EC 1.14.16.1
   O2 + phenylalanine + tetrahydrobiopterin => dihydrobiopterin + H2O + tyrosine  (cytosol)
   Genes: PAH
   Evidence: PMID 3298976, 4074362 Closed in the default model.

2. MAR06728, EC 1.14.16.2
   O2 + tetrahydrobiopterin + tyrosine => dihydrobiopterin + H2O + L-dopa  (cytosol)
   Genes: TH Closed in the default model.

3. MAR06730, EC 2.1.1.6
   L-dopa + SAM => 3-O-methyldopa + H+ + SAH  (cytosol)
   Genes: COMT or LRRC51 or TOMT
   Evidence: PMID 12075857 Closed in the default model.

4. MAR06731, EC 4.1.1.28
   H+ + L-dopa => CO2 + dopamine  (cytosol)
   Genes: DDC Closed in the default model.

5. MAR06734
   H2O + salsolinol <=> acetaldehyde + dopamine  (cytosol)
   Evidence: PMID 8891913, 10556560, 8891913, 10556560, 8891913, 10556560

6. MAR06765
   3-methoxytyramine + acetaldehyde => H2O + N-methylsalsolinol  (cytosol)
   Evidence: PMID 8891913, 10556560, 8891913, 8891913, 10556560, 10556560 Closed in the default model.

7. MAR06741, EC 1.14.17.1
   ascorbate + dopamine + O2 => dehydroascorbic acid + H2O + noradrenaline  (cytosol)
   Genes: DBH

8. MAR06742
   4,6,7-trihydroxy-1,2,3,4-tetrahydroisoquinoline + H2O <=> formaldehyde + noradrenaline  (cytosol)
   Evidence: PMID 8891913

9. MAR06743, EC 2.1.1.28
   noradrenaline + SAM => adrenaline + H+ + SAH  (cytosol)
   Genes: PNMT

10. MAR06745, EC 1.4.3.4
   adrenaline + H2O + O2 => 3,4-dihydroxymandelaldehyde + H2O2 + methylamine  (cytosol)
   Genes: MAOB or MAOA

11. MAR06753, EC 1.2.1.5
   3,4-dihydroxymandelaldehyde + H2O + NAD+ => 3,4-dihydroxymandelate + 2 H+ + NADH  (cytosol)
   Genes: ALDH3B1 or ALDH3A1 or ALDH3B2 or ALDH1A3
   Evidence: PMID 10424772, 11958479, 3466164 Closed in the default model.

12. MAR06755, EC 2.1.1.6
   3,4-dihydroxymandelate + SAM <=> H+ + SAH + vanillylmandelate  (cytosol)
   Genes: COMT or LRRC51 or TOMT

13. MAR06754, EC 1.2.1.5
   3,4-dihydroxymandelaldehyde + H2O + NADP+ => 3,4-dihydroxymandelate + 2 H+ + NADPH  (cytosol)
   Genes: ALDH3B1 or ALDH3A1 or ALDH3B2 or ALDH1A3
   Evidence: PMID 11790142, 12604221

14. MAR06756, EC 1.1.1.1
   3,4-dihydroxymandelaldehyde + H+ + NADH <=> 3,4-dihydroxyphenylethyleneglycol + NAD+  (cytosol)
   Genes: ADHFE1 or ADH6 or ADH1A or ADH7 or ADH1B or ADH5 or ADH4 or ADH1C

15. MAR06746, EC 2.1.1.6
   adrenaline + SAM => H+ + L-metanephrine + SAH  (cytosol)
   Genes: COMT or LRRC51 or TOMT

16. MAR06747, EC 1.4.3.4
   H2O + L-metanephrine + O2 => 3-methoxy-4-hydroxyphenylglycolaldehyde + H2O2 + methylamine  (cytosol)
   Genes: MAOB or MAOA Closed in the default model.

17. MAR06748, EC 1.2.1.5
   3-methoxy-4-hydroxyphenylglycolaldehyde + H2O + NAD+ => 2 H+ + NADH + vanillylmandelate  (cytosol)
   Genes: ALDH3B1 or ALDH3A1 or ALDH3B2 or ALDH1A3
   Evidence: PMID 17379813, 18621017 Closed in the default model.

18. MAR06749, EC 1.2.1.5
   3-methoxy-4-hydroxyphenylglycolaldehyde + H2O + NADP+ => 2 H+ + NADPH + vanillylmandelate  (cytosol)
   Genes: ALDH3B1 or ALDH3A1 or ALDH3B2 or ALDH1A3
   Evidence: PMID 17379813, 18621017 Closed in the default model.

19. MAR06750, EC 2.1.1.6
   noradrenaline + SAM => H+ + normetanephrine + SAH  (cytosol)
   Genes: COMT or LRRC51 or TOMT

20. MAR06751, EC 1.4.3.4
   H2O + normetanephrine + O2 => 3-methoxy-4-hydroxyphenylglycolaldehyde + H+ + H2O2 + NH3  (cytosol)
   Genes: MAOB or MAOA Closed in the default model.

21. MAR06752, EC 1.4.3.4
   H2O + noradrenaline + O2 => 3,4-dihydroxymandelaldehyde + H+ + H2O2 + NH3  (cytosol)
   Genes: MAOB or MAOA

22. MAR06758, EC 1.4.3.4, 1.4.3.6, 1.4.3.21, 1.4.3.22
   dopamine + H2O + O2 => 3,4-dihydroxyphenylacetaldehyde + H+ + H2O2 + NH3  (cytosol)
   Genes: AOC1 or MAOB or AOC3 or AOC2 or MAOA

23. MAR06760, EC 1.2.1.5
   3,4-dihydroxyphenylacetaldehyde + H2O + NAD+ => 3,4-dihydroxyphenylacetate + 2 H+ + NADH  (cytosol)
   Genes: ALDH3B1 or ALDH3A1 or ALDH3B2 or ALDH1A3 Closed in the default model.

24. MAR06762, EC 2.1.1.6
   3,4-dihydroxyphenylacetate + SAM => H+ + homovanillate + SAH  (cytosol)
   Genes: COMT or LRRC51 or TOMT

25. MAR06761, EC 1.2.1.5
   3,4-dihydroxyphenylacetaldehyde + H2O + NADP+ => 3,4-dihydroxyphenylacetate + 2 H+ + NADPH  (cytosol)
   Genes: ALDH3B1 or ALDH3A1 or ALDH3B2 or ALDH1A3

26. MAR06763, EC 2.1.1.6
   dopamine + SAM => 3-methoxytyramine + H+ + SAH  (cytosol)
   Genes: COMT or LRRC51 or TOMT

27. MAR06764, EC 1.4.3.4
   3-methoxytyramine + H2O + O2 => 3-methoxy-4-hydroxyphenylacetaldehyde + H+ + H2O2 + NH3  (cytosol)
   Genes: MAOB or MAOA Closed in the default model.

28. MAR06766, EC 1.2.1.5
   3-methoxy-4-hydroxyphenylacetaldehyde + H2O + NAD+ => 2 H+ + homovanillate + NADH  (cytosol)
   Genes: ALDH3B1 or ALDH3A1 or ALDH3B2 or ALDH1A3
   Evidence: PMID 17379813, 18621017 Closed in the default model.

29. MAR06767, EC 1.2.1.5
   3-methoxy-4-hydroxyphenylacetaldehyde + H2O + NADP+ => 2 H+ + homovanillate + NADPH  (cytosol)
   Genes: ALDH3B1 or ALDH3A1 or ALDH3B2 or ALDH1A3
   Evidence: PMID 1898068 Closed in the default model.

30. MAR06808, EC 1.11.1.7
   dopamine + H2O2 => dopamine-O-quinone + 2 H2O  (cytosol)
   Genes: PRDX6 or EPX or PXDN or PXDNL or LPO
   Evidence: PMID 9164836 Closed in the default model.

31. MAR06813, EC 1.11.1.7, 1.11.1.8, 1.11.2.2
   dopamine-O-quinone + H2O2 => dopaminochrome + H+ + 2 H2O  (cytosol)
   Genes: MPO or TPO or PRDX6 or EPX or LPO Closed in the default model.

32. MAR06817, EC 1.6.5.5
   dopaminochrome + H+ + NADPH <=> leukoaminochrome + NADP+  (cytosol)
   Genes: CRYZ
   Evidence: PMID 9164836

33. MAR06729, EC 1.14.18.1
   2 H+ + O2 + tyrosine => H2O + L-dopa  (cytosol)
   Genes: TYR Closed in the default model.

34. MAR06768, EC 2.6.1.1, 2.6.1.5, 2.6.1.57
   AKG + tyrosine => 4-hydroxyphenylpyruvate + glutamate  (cytosol)
   Genes: GOT1 or GOT2 or TAT
   Evidence: PMID 15865, 3207426, 4396841, 7719646, 7999802

35. MAR06772, EC 1.13.11.27
   4-hydroxyphenylpyruvate + O2 => CO2 + homogentisate  (cytosol)
   Genes: HPD
   Evidence: PMID 2014797, 3037254, 4627454 Closed in the default model.

36. MAR06774, EC 1.13.11.5
   homogentisate + O2 => 4-maleylacetoacetate + H+  (cytosol)
   Genes: HGD
   Evidence: PMID 7705358, 9244427

37. MAR06776, EC 5.2.1.2
   4-maleylacetoacetate => fumarylacetoacetate  (cytosol)
   Genes: GSTZ1

38. MAR06778, EC 3.7.1.2
   fumarylacetoacetate + H2O => acetoacetate + fumarate + H+  (cytosol)
   Genes: FAH
   Evidence: PMID 8364576

39. MAR06782, EC 1.1.1.222, 1.1.1.237
   4-hydroxyphenylpyruvate + H+ + NADH => 4-hydroxyphenyllactate + NAD+  (cytosol)

40. MAR06783
   4-hydroxyphenyllactate => 4-coumarate + H2O  (cytosol)

41. MAR06784, EC 6.2.1.12
   4-coumarate + ATP + CoA => 4-coumaroyl-CoA + AMP + PPi  (cytosol)

42. MAR06785
   4-coumaroyl-CoA + CoA + H2O + NAD+ => 4-hydroxybenzoyl-CoA + acetyl-CoA + H+ + NADH  (cytosol)

43. MAR06786, EC 3.1.2.23
   4-hydroxybenzoyl-CoA + H2O => 4-hydroxybenzoate + CoA + H+  (cytosol)

44. MAR04222, EC 2.6.1.7
   4-hydroxy-2-quinolinecarboxylic acid + glutamate + H2O <=> AKG + kynurenine  (cytosol)
   Genes: AADAT or KYAT3 or KYAT1
   Evidence: PMID 10756023, 10756023

45. MAR04244, EC 2.6.1.7
   3-hydroxy-L-kynurenine + AKG => 4-(2-amino-3-hydroxyphenyl)-2,4-dioxobutanoate + glutamate  (cytosol)
   Genes: AADAT or KYAT3 or KYAT1
   Evidence: PMID 1017797 Closed in the default model.

46. MAR04245
   4-(2-amino-3-hydroxyphenyl)-2,4-dioxobutanoate => H2O + xanthurenate  (cytosol)
   Evidence: PMID 18124509, 6027578 Closed in the default model.

47. MAR04246, EC 2.6.1.7
   3-hydroxy-L-kynurenine + AKG <=> glutamate + H2O + xanthurenate  (cytosol)
   Genes: AADAT or KYAT3 or KYAT1
   Evidence: PMID 10559215, 8908429

48. MAR06725, EC 2.6.1.1, 2.6.1.5, 2.6.1.57
   AKG + phenylalanine <=> glutamate + phenylpyruvate  (cytosol)
   Genes: GOT1 or GOT2 or TAT

49. MAR06726, EC 1.13.11.27
   O2 + phenylpyruvate => 2-hydroxyphenylacetate + CO2  (cytosol)
   Genes: HPD

50. MAR04224, EC 3.7.1.3
   H2O + kynurenine => alanine + anthranilate + H+  (cytosol)
   Genes: KYNU
   Evidence: PMID 12850267, 2243296, 2732805, 377059, 501446, 6027578, 6466295 Closed in the default model.

51. MAR06720
   2 H+ + kynurenine + UDP-glucuronate => 3-hydroxykynurenine-O-beta-D-glucoside + UDP  (cytosol)

52. MAR06721, EC 3.5.4.-
   3-hydroxykynurenine-O-beta-D-glucoside + NADH => 4-(2-amino-3-hydroxyphenyl)-4-oxobutanoic acid-O-glucoside + NAD+ + NH3  (cytosol)
   Evidence: PMID 10409626

53. MAR06770, EC 1.4.3.2
   H2O + O2 + tyrosine => 4-hydroxyphenylpyruvate + H+ + H2O2 + NH3  (cytosol)
   Genes: IL4I1
   Evidence: PMID 15865, 3207426, 4396841, 7719646, 7999802 Closed in the default model.

54. MAR06787, EC 4.1.1.28
   H+ + tyrosine => CO2 + tyramine  (cytosol)
   Genes: DDC

55. MAR06789, EC 1.4.3.4, 1.4.3.21
   H2O + O2 + tyramine => 4-hydroxyphenylacetaldehyde + H+ + H2O2 + NH3  (cytosol)
   Genes: AOC1 or MAOB or AOC3 or AOC2 or MAOA

56. MAR06790, EC 1.2.1.5
   4-hydroxyphenylacetaldehyde + H2O + NAD+ => 4-hydroxyphenylacetate + 2 H+ + NADH  (cytosol)
   Genes: ALDH3B1 or ALDH3A1 or ALDH3B2 or ALDH1A3 Closed in the default model.

57. MAR06791, EC 1.2.1.5
   4-hydroxyphenylacetaldehyde + H2O + NADP+ => 4-hydroxyphenylacetate + 2 H+ + NADPH  (cytosol)
   Genes: ALDH3B1 or ALDH3A1 or ALDH3B2 or ALDH1A3

58. MAR06874, EC 1.14.18.1
   O2 + tyrosine => H2O + L-dopaquinone  (cytosol)
   Genes: TYR Closed in the default model.

59. MAR06876
   2-carboxy-2,3-dihydro-5,6-dihydroxyindole + L-dopaquinone => L-dopa + L-dopachrome  (cytosol)
   Evidence: PMID 11744399 Closed in the default model.

60. MAR06888, EC 5.3.3.12
   L-dopachrome => 5,6-dihydroxyindole-2-carboxylate  (cytosol)
   Genes: DCT Closed in the default model.

61. MAR04214, EC 1.13.11.11, 1.13.11.52
   O2 + tryptophan => L-formylkynurenine  (cytosol)
   Genes: IDO1 or TDO2 or IDO2
   Evidence: PMID 10564724, 446865, 7514170

62. MAR04216, EC 3.5.1.49, 3.5.1.9
   H2O + L-formylkynurenine => formate + H+ + kynurenine  (cytosol)
   Genes: AFMID

63. MAR04218, EC 3.7.1.3
   H2O + L-formylkynurenine => alanine + formylanthranilate + H+  (cytosol)
   Genes: KYNU
   Evidence: PMID 11354681, 162555, 17334708, 1772066

64. MAR04219, EC 3.5.1.9
   formylanthranilate + H2O => anthranilate + formate + H+  (cytosol)
   Genes: AFMID
   Evidence: PMID 4140137, 4190298

65. MAR04220, EC 1.14.13.9
   3-hydroxy-L-kynurenine + H2O + NADP+ => H+ + kynurenine + NADPH + O2  (cytosol)
   Genes: KMO Closed in the default model.

66. MAR04225, EC 3.7.1.3
   3-hydroxy-L-kynurenine + H2O => 3-hydroxyanthranilate + alanine  (cytosol)
   Genes: KYNU

67. MAR04231, EC 4.1.1.45
   2-amino-3-carboxymuconate semialdehyde + H+ => 2-aminomuconate semialdehyde + CO2  (cytosol)
   Genes: ACMSD
   Evidence: PMID 12140278

68. MAR04232
   2-aminomuconate semialdehyde <=> H+ + H2O + picolinic acid  (cytosol)
   Evidence: PMID 9291104

69. MAR04233, EC 1.2.1.32
   2-aminomuconate semialdehyde + H2O + NAD+ => 2-aminomuconate + 2 H+ + NADH  (cytosol) Closed in the default model.

70. MAR04235, EC 1.5.1.-
   2-aminomuconate + H2O + NADPH => 2-oxoadipate + NADP+ + NH3  (cytosol) Closed in the default model.

71. MAR04242, EC 1.3.8.6
   glutaryl-CoA + H+ + ubiquinone => CO2 + crotonyl-CoA + ubiquinol  (mitochondria)
   Genes: GCDH
   Evidence: PMID 3081514

72. MAR04243, EC 1.3.8.6
   FAD + glutaryl-CoA + H+ => CO2 + crotonyl-CoA + FADH2  (mitochondria)
   Genes: GCDH

73. MAR06707, EC 4.1.1.28
   H+ + tryptophan => CO2 + tryptamine  (cytosol)
   Genes: DDC

74. MAR06713, EC 1.4.3.4, 1.4.3.22
   H2O + O2 + tryptamine => H+ + H2O2 + indole-3-acetaldehyde + NH3  (cytosol)
   Genes: AOC1 or MAOB or MAOA

75. MAR06714, EC 1.2.1.3
   H2O + indole-3-acetaldehyde + NAD+ => 2 H+ + indoleacetate + NADH  (cytosol)
   Genes: ALDH3A2 or ALDH2 or ALDH1B1 or ALDH9A1 or ALDH7A1

76. MAR06716, EC 1.13.11.52
   5-hydroxy-L-tryptophan + O2 => 5-hydroxy-N-formylkynurenine  (cytosol)
   Genes: IDO1 or IDO2

77. MAR06717, EC 3.5.1.9
   5-hydroxy-N-formylkynurenine + H2O => 5-hydroxykynurenine + formate + H+  (cytosol)
   Genes: AFMID

78. MAR06718, EC 4.1.1.28
   5-hydroxykynurenine + H+ => 5-hydroxykynurenamine + CO2  (cytosol)
   Genes: DDC

79. MAR06719, EC 1.4.3.4
   5-hydroxykynurenamine + O2 => 4,6-dihydroxyquinoline + H+ + H2O2 + NH3  (cytosol)
   Genes: MAOB or MAOA

80. MAR06736, EC 2.1.1.6
   salsolinol + SAM => H+ + N-methylsalsolinol + SAH  (cytosol)
   Genes: COMT or LRRC51 or TOMT
   Evidence: PMID 10556560, 8891913, 10556560, 8891913, 10556560, 8891913, 10556560, 8891913 Closed in the default model.

81. MAR06738
   H2O + salsolinol-1-carboxylate => dopamine + pyruvate  (cytosol)
   Evidence: PMID 10556560, 10556560, 8891914, 8891914, 8891914, 10556560 Closed in the default model.

82. MAR06740, EC 4.1.1.28
   salsolinol-1-carboxylate => 1,2-dehydrosalsolinol + CO2 + 2 H+  (cytosol)
   Genes: DDC
   Evidence: PMID 10556560, 8891913, 10556560, 8891913, 10556560, 8891913, 10556560, 8891913 Closed in the default model.

83. MAR06807
   6,7-dihydroxy-1,2,3,4-tetrahydroisoquinoline + H2O => dopamine + formaldehyde  (cytosol)
   Evidence: PMID 8891913 Closed in the default model.

84. MAR06811, EC 2.5.1.18
   5-S-glutathionyl-dopamine => dopamine-O-quinone + GSH  (cytosol)
   Genes: MGST1 or GSTO2 or GSTP1 or MGST2 or GSTT2 or GSTZ1 or GSTT2B or GSTM1 or GSTM5 or GSTM3 or MGST3 or GSTO1 or HPGDS or GSTM4 or GSTA4 or GSTA3 or GSTA5 or GSTK1 or GSTM2 or GSTA1 or GSTA2
   Evidence: PMID 9164836, 10903891 Closed in the default model.

85. MAR06849, EC 1.97.1.10
   3,5-diiodo-L-thyronine + NADPH <=> 3-monoiodo-L-thyronine + iodide + NADP+  (endoplasmic reticulum)
   Genes: DIO2 or DIO1

86. MAR06841, EC 1.97.1.10
   3,5-diiodo-L-thyronine + iodide + NADP+ <=> NADPH + triiodothyronine  (endoplasmic reticulum)
   Genes: DIO2 or DIO1

87. MAR06875
   2-carboxy-2,3-dihydro-5,6-dihydroxyindole + H+ => L-dopaquinone  (cytosol)
   Evidence: PMID 11744399 Closed in the default model.

88. MAR06877
   5-S-cysteinyldopa => cysteine + L-dopaquinone  (cytosol)
   Evidence: PMID 8931873, 8819121, 8819121, 8931873, 8819121, 8931873 Closed in the default model.

89. MAR06883, EC 2.5.1.18
   5-S-glutathionyl-L-dopa => GSH + L-dopaquinone  (cytosol)
   Genes: MGST1 or GSTO2 or GSTP1 or MGST2 or GSTT2 or GSTZ1 or GSTT2B or GSTM1 or GSTM5 or GSTM3 or MGST3 or GSTO1 or HPGDS or GSTM4 or GSTA4 or GSTA3 or GSTA5 or GSTK1 or GSTM2 or GSTA1 or GSTA2
   Evidence: PMID 10903891, 10903891, 10903891, 10903891 Closed in the default model.

90. MAR07628, EC 1.11.1.7
   O2 + phenylalanine => 2-phenylacetamide + CO2 + H2O  (cytosol)
   Genes: PRDX6 or EPX or PXDN or PXDNL or LPO

91. MAR07756, EC 3.5.1.4
   2-phenylacetamide + H2O => H+ + NH3 + phenylacetate  (cytosol)
   Genes: FAAH2

92. MAR08794
   ATP + CoA + phenylacetate => AMP + phenylacetyl-CoA + PPi  (cytosol)

93. MAR08795
   glutamine + phenylacetyl-CoA => CoA + phenylacetylglutamine  (cytosol)

94. MAR08796, EC 2.3.1.13
   glycine + phenylacetyl-CoA => CoA + H+ + phenylacetylglycine  (cytosol)
   Genes: GLYAT Closed in the default model.

95. MAR08539, EC 1.14.16.1
   O2 + phenylalanine + tetrahydrobiopterin => 4alpha-hydroxytetrahydrobiopterin + tyrosine  (cytosol)
   Genes: PAH Closed in the default model.

96. MAR06826, EC 1.97.1.10, 1.97.1.11
   3,3-diiodo-L-thyronine + iodide + NADP+ => NADPH + triiodothyronine  (cytosol)
   Genes: DIO3 or DIO2 or DIO1 Closed in the default model.

97. MAR06854, EC 1.97.1.10
   iodide + NADP+ + triiodothyronine <=> NADPH + thyroxine  (cytosol)
   Genes: DIO2 or DIO1

98. MAR06829, EC 2.8.2.-
   3,3-diiodo-L-thyronine + PAPS => 3,3-diiodo-L-thyronine-4-O-sulfate + H+ + PAP  (cytosol)
   Genes: NDST1 or UST or CHST10 or CHST8 or SULT4A1 or CHST5 or HS6ST1 or NDST4 or CHST4 or CHST7 or HS2ST1 or CHST9 or GAL3ST2 or NDST3 or NDST2 or HS6ST2 or SULT1B1 or CHST2 or GAL3ST3 or CHST6 or HS6ST3 or GAL3ST4 or SULT1C4 or SULT1C2
   Evidence: PMID 10199779, 9463486, 8767510, 11397879, 12039030 Closed in the default model.

99. MAR06831, EC 3.1.6.2
   3,3-diiodo-L-thyronine-4-O-sulfate + H2O => 3,3-diiodo-L-thyronine + H+ + sulfate  (cytosol)
   Genes: STS
   Evidence: PMID 8767510, 2765556, 7263841, 11861502, 3988241 Closed in the default model.

100. MAR06834, EC 1.97.1.10
   3,3-diiodo-L-thyronine + iodide + NADP+ => NADPH + reverse triiodthyronine  (cytosol)
   Genes: DIO2 or DIO1 Closed in the default model.

101. MAR06838, EC 2.8.2.-
   PAPS + reverse triiodthyronine => 3,5,3-triiodothyronine-4-sulfate + H+ + PAP  (cytosol)
   Genes: SULT1B1 or SULT1C2
   Evidence: PMID 10199779, 9463486, 8767510, 11397879, 12039030 Closed in the default model.

102. MAR06839, EC 3.1.6.2
   3,5,3-triiodothyronine-4-sulfate + H2O => H+ + reverse triiodthyronine + sulfate  (cytosol)
   Genes: STS
   Evidence: PMID 3988241, 8767510, 2765556, 7263841, 11861502 Closed in the default model.

103. MAR06844, EC 2.8.2.-
   3,5-diiodo-L-thyronine + PAPS => 3,5-diiodo-L-thyronine-4-O-sulfate + H+ + PAP  (cytosol)
   Genes: SULT1B1 or SULT1C2
   Evidence: PMID 10199779, 9463486, 8767510, 11397879, 12039030 Closed in the default model.

104. MAR06845, EC 3.1.6.2
   3,5-diiodo-L-thyronine-4-O-sulfate + H2O => 3,5-diiodo-L-thyronine + H+ + sulfate  (cytosol)
   Genes: STS
   Evidence: PMID 3988241, 8767510, 2765556, 7263841, 11861502 Closed in the default model.

105. MAR06850, EC 2.8.2.-
   3-monoiodo-L-thyronine + PAPS => 3-monoiodo-L-thyronine-4-O-sulfate + H+ + PAP  (cytosol)
   Genes: SULT1B1 or SULT1C2
   Evidence: PMID 10199779, 9463486, 8767510, 11397879, 12039030 Closed in the default model.

106. MAR06851, EC 3.1.6.2
   3-monoiodo-L-thyronine-4-O-sulfate + H2O => 3-monoiodo-L-thyronine + H+ + sulfate  (cytosol)
   Genes: STS
   Evidence: PMID 3988241, 8767510, 2765556, 7263841, 11861502 Closed in the default model.